One subsystem of 490.6 (emmamglass/PATHGENN), a genome-scale metabolic model of Neisseria sicca: 3 reactions and 5 genes.
The model file names no subsystems; reactions are grouped by the subsystem or pathway that their identifiers have in BiGG, VMH, KEGG or MetaCyc, so a group may be only a fragment of its pathway.
Gene identifiers with a prefix, such as nsi:A6J88_03200, appear to be sequence matches in KEGG and can belong to other species.

1. (5-L-Glutamyl)-Peptide:Taurine 5-Glutamyltransferase, EC 2.3.2.2
   Taurine + (5-L-Glutamyl)-peptide ⇌ 5-Glutamyl-taurine + Peptide  (cytosol)
   Genes: nsi:A6J88_03200

2. Acetate Kinase (Ec:2.7.2.1), EC 2.7.2.15
   ATP + Acetate ⇌ Acetylphosphate + ADP  (cytosol)
   Genes: nsi:A6J88_05125 or nsi:A6J88_07135 or achr:C2U31_11105

3. Acetyl-Coa:Phosphate Acetyltransferase, EC 2.3.1.8
   Phosphate + Acetyl-CoA ⇌ CoA + Acetylphosphate  (cytosol)
   Genes: nsi:A6J88_13340

Genes: nsi:A6J88_03200, nsi:A6J88_05125, nsi:A6J88_07135, achr:C2U31_11105, nsi:A6J88_13340

Subsystem: Taurine and hypotaurine metabolism